One subsystem of 2702.191 (emmamglass/PATHGENN), a genome-scale metabolic model of Gardnerella vaginalis: 10 reactions and 7 genes.
The model file names no subsystems; reactions are grouped by the subsystem or pathway that their identifiers have in BiGG, VMH, KEGG or MetaCyc, so a group may be only a fragment of its pathway.
Gene identifiers with a prefix, such as gvh:HMPREF9231_0309, appear to be sequence matches in KEGG and can belong to other species.

reaction | equation | compartment | EC | gene rule | PMID
CoA:apo-[acyl-carrier-protein] pantetheinephosphotransferase | CoA + apo-ACP <=> Adenosine 3-5-bisphosphate + ACP | cytosol | 2.7.8.-, 2.7.8.7 | gvh:HMPREF9231_0309 | -
(R)-Pantoate:NADP+ 2-oxidoreductase | Pantoate + NADP <=> 2-Dehydropantoate + NADPH + H+ | cytosol | 1.1.1.169 | gvh:HMPREF9231_0081 | -
Acetolactate Synthase | 2 Pyruvate + H+ => ALCTT + CO2 | cytosol | 2.2.1.6 | gvh:HMPREF9231_0674 | -
ATP:pantothenate 4'-phosphotransferase | PAN + ATP <=> 4-phosphopantothenate + ADP + H+ | cytosol | 2.7.1.33 | gvh:HMPREF9231_0649 | -
(R)-4'-Phosphopantothenate:L-cysteine ligase | ATP + L-Cysteine + 4-phosphopantothenate => PPi + AMP + 2 H+ + (R)-4'-Phosphopantothenoyl-L-cysteine | cytosol | 6.3.2.5, 6.3.2.51 | - | -
ATP:pantothenate 4'-phosphotransferase | N-Pantothenoylcysteine + ATP <=> (R)-4'-Phosphopantothenoyl-L-cysteine + ADP + H+ | cytosol | 2.7.1.33 | gvh:HMPREF9231_0649 | -
N-((R)-Pantothenoyl)-L-cysteine carboxy-lyase | N-Pantothenoylcysteine + H+ => CO2 + Pantetheine | cytosol | 4.1.1.30 | - | -
ATP:pantothenate 4'-phosphotransferase | Pantetheine + ATP <=> Phosphopantetheine + ADP + H+ | cytosol | 2.7.1.33, 2.7.1.34 | gvh:HMPREF9231_0649 | -
Pantetheine-Phosphate Adenylyltransferase | ATP + Phosphopantetheine => PPi + Dephospho-CoA | cytosol | 2.7.7.3 | gvh:HMPREF9231_0402 | -
Dephospho-Coa Kinase | Dephospho-CoA + ATP => ADP + CoA + H+ | cytosol | 2.7.1.24 | gvh:HMPREF9231_0594 or gva:HMPREF0424_0605 | -

Genes: gvh:HMPREF9231_0309, gvh:HMPREF9231_0081, gvh:HMPREF9231_0594, gva:HMPREF0424_0605, gvh:HMPREF9231_0674, gvh:HMPREF9231_0649, gvh:HMPREF9231_0402

Subsystem: Pantothenate and CoA biosynthesis